AGORA2 Acinetobacter baumannii AB TG2022: ROS detoxification
Organism: Acinetobacter baumannii AB TG2022
3 reactions and 10 genes.

- 2 H+ + 2 superoxide => Hydrogen peroxide + O2 in the cytosol. Superoxide Dismutase (EC 1.15.1.1), encoded by B772_RS0119175 or B772_RS0100740.
- Hydrogen peroxide + Reduced thioredoxin => 2 H2O + Oxidized thioredoxin in the cytosol. hydrogen peroxide reductase (thioredoxin) (EC 1.11.1.7), encoded by B772_RS0112615 or B772_RS0117880.
- 2 Hydrogen peroxide => 2 H2O + O2 in the cytosol. Hydrogen-Peroxide:Hydrogen-Peroxide Oxidoreductase Ec:1.11.1.6, encoded by B772_RS0101455 or B772_RS0109300 or B772_RS0101115 or B772_RS0103535 or B772_RS0107630 or B772_RS0109140.